1236608.7 (emmamglass/PATHGENN): Valine, leucine and isoleucine degradation
Organism: Moraxella catarrhalis BBH18
15 reactions and 11 genes.
The model file names no subsystems; reactions are grouped by the subsystem or pathway that their identifiers have in BiGG, VMH, KEGG or MetaCyc, so a group may be only a fragment of its pathway.
The model names genes by KEGG entries, such as dex:HWD60_13890. These are probably homologs, not this organism's own genes.

1. (S)-3-Hydroxyisobutyryl-CoA hydro-lyase, EC 4.2.1.17
   Methacrylyl-CoA + H2O <=> (S)-3-Hydroxyisobutyryl-CoA  (cytosol)
   Genes: dex:HWD60_13890 or anx:ACH33_09500 or mct:MCR_0091

2. Unsaturated Acyl-Coa Hydratase, EC 4.2.1.17
   2-methyl-3-hydroxy-butyryl-CoA <=> Tiglyl-CoA + H2O  (cytosol)
   Genes: dex:HWD60_13890 or anx:ACH33_09500 or mct:MCR_0091

3. Isovaleryl-Coa Dehydrogenase, EC 1.3.8.4, 1.3.99.10, 1.3.99.3
   Isovaleryl-CoA + FAD <=> FADH2 + Dimethylacryloyl-CoA  (cytosol)
   Genes: bme:BMEII0495 or rpc:RPC_0737 or anh:A6F65_00650 or hdn:Hden_1982

4. Enoyl-Coa Hydratase, 3-Hydroxyisovaleryl-Coa Forming, EC 4.2.1.17
   Dimethylacryloyl-CoA + H2O <=> 3-Hydroxyisovaleryl-CoA  (cytosol)
   Genes: dex:HWD60_13890 or anx:ACH33_09500 or mct:MCR_0091

5. (S)-Methylmalonate semialdehyde:NAD+ oxidoreductase, EC 1.2.1.3
   3-Oxo-2-methylpropanoate + H2O + NAD <=> Methylmalonate + NADH + 2 H+  (cytosol)
   Genes: sld:T261_0279

6. (2S,3S)-3-hydroxy-2-methylbutanoyl-CoA:NAD+ oxidoreductase, EC 1.1.1.178, 1.1.1.35
   NAD + 2-methyl-3-hydroxy-butyryl-CoA <=> 2-Methylacetoacetyl-CoA + NADH + H+  (cytosol)
   Genes: mct:MCR_0091

7. Acetyl-Coa C-Acyltransferase, EC 2.3.1.16, 2.3.1.9
   CoA + 2-Methylacetoacetyl-CoA <=> Acetyl-CoA + Propionyl-CoA  (cytosol)
   Genes: mct:MCR_0092

8. 3-Hydroxy-2-methylpropanoate:NAD+ oxidoreductase, EC 1.1.1.31, 1.1.1.35
   (2R)-3-hydroxy-2-methylpropanoate + NAD <=> (2S)-2-methyl-3-oxopropanoate + NADH + H+  (cytosol)
   Genes: mct:MCR_0091

9. Valine Transaminase, EC 2.6.1.42, 2.6.1.6
   2-Oxoglutarate + L-Valine <=> L-Glutamate + 3-Methyl-2-oxobutanoate  (cytosol)
   Genes: mct:MCR_1137

10. Isoleucine Transaminase, EC 2.6.1.42
   L-Isoleucine + 2-Oxoglutarate <=> L-Glutamate + 3MOP  (cytosol)
   Genes: mct:MCR_1137

11. BRANCHED-CHAINAMINOTRANSFERLEU-RXN, EC 2.6.1.42, 2.6.1.6, 2.6.1.67
   L-Leucine + 2-Oxoglutarate <=> L-Glutamate + 4MOP  (cytosol)
   Genes: mct:MCR_1137

12. 3-methyl-2-oxobutanoate dehydrogenase, 4-Methyl-2-oxopentanoate transforming, EC 1.2.4.4
   TPP + 4MOP + H+ <=> 3-Methyl-1-hydroxybutyl-TPP + CO2  (cytosol)
   Genes: vbs:EGM51_15505

13. 3-methyl-2-oxobutanoate dehydrogenase, 3-Methyl-2-oxopentanoate transforming, EC 1.2.4.4
   3MOP + TPP + H+ <=> 2-Methyl-1-hydroxybutyl-TPP + CO2  (cytosol)
   Genes: vbs:EGM51_15505

14. 3-methyl-2-oxobutanoate dehydrogenase, EC 1.2.4.4
   TPP + H+ + 3-Methyl-2-oxobutanoate <=> CO2 + 2-Methyl-1-hydroxypropyl-TPP  (cytosol)
   Genes: vbs:EGM51_15505

15. 3-methyl-2-oxobutanoate dehydrogenase, 2-Methyl-1-hydroxypropyl-ThPP transforming, EC 1.2.4.4
   2-Methyl-1-hydroxypropyl-TPP + Lipoamide <=> TPP + S-(2-Methylpropionyl)-dihydrolipoamide  (cytosol)
   Genes: vbs:EGM51_15505

Genes: vbs:EGM51_15505, dex:HWD60_13890, anx:ACH33_09500, mct:MCR_0091, bme:BMEII0495, rpc:RPC_0737, anh:A6F65_00650, hdn:Hden_1982, sld:T261_0279, mct:MCR_1137, mct:MCR_0092